688246.3 (emmamglass/ProbioticsAndWomensHealth): Fatty Acid Degradation
Organism: Hallella multisaccharivorax DSM 17128
4 reactions and 2 genes.
The model file names no subsystems; reactions are grouped by the subsystem or pathway that their identifiers have in BiGG, VMH, KEGG or MetaCyc, so a group may be only a fragment of its pathway.
Gene identifiers with a prefix, such as laj:A0128_11770, appear to be sequence matches in KEGG and can belong to other species.

reaction | equation | compartment | EC | gene rule | PMID
Butanoyl-CoA:oxygen 2-oxidoreductase | Butyryl-CoA + FAD <-> Crotonyl-CoA + FADH2 | cytosol | 1.3.3.6, 1.3.8.1, 1.3.99.- | laj:A0128_11770 or fnu:FN1424 | -
Lauroyl-CoA:(acceptor) 2,3-oxidoreductase | (2E)-Dodecenoyl-CoA + FADH2 -> Lauroyl-CoA + FAD | cytosol | 1.3.3.6, 1.3.99.-, 1.3.99.13 | laj:A0128_11770 | -
Octanoyl-CoA:oxygen 2-oxidoreductase | (2E)-Octenoyl-CoA + FADH2 -> Octanoyl-CoA + FAD | cytosol | 1.3.3.6, 1.3.99.-, 1.3.99.13 | laj:A0128_11770 | -
Decanoyl-CoA:(acceptor) 2,3-oxidoreductase | (2E)-Decenoyl-CoA + FADH2 -> Decanoyl-CoA + FAD | cytosol | 1.3.3.6, 1.3.99.-, 1.3.99.13 | laj:A0128_11770 | -